iCN718 strain model 470.2674: ARG transport
Organism: Acinetobacter baumannii strain 470.2674
3 reactions and 1 gene.

- L-Arginine [extracellular space] + H+ [extracellular space] => L-Arginine [cytosol] + H+ [cytosol]. L arganine reversible transport via proton symport, no gene assigned.
- L-Arginine [extracellular space] + ATP C10H12N5O13P3 [cytosol] + H2O [cytosol] => ADP C10H12N5O10P2 [cytosol] + L-Arginine [cytosol] + H+ [cytosol] + Phosphate [cytosol]. L-arginine transport via ABC system (EC 3.6.3.21), no gene assigned.
- L-Arginine [extracellular space] + Ornithine [cytosol] => L-Arginine [cytosol] + Ornithine [extracellular space]. Arginine/ornithine antiporter, encoded by ABAYE2872.